One subsystem of AGORA2 Streptococcus mutans NMT4863, a genome-scale metabolic model of Streptococcus mutans NMT4863, version 2.01: 12 reactions and 14 genes.

1. D-Arabinonate hydro-lyase
   D-Arabinonate <-> 2-Dehydro-3-deoxy-D-xylonate + H2O  (cytosol)
   Genes: WP_002281870.1

2. L-arabinitol:NADP oxidoreductase, EC 1.1.1.21
   L-arabinitol + NADP+ <-> L-arabinose + H+ + NADPH  (cytosol)
   Genes: SMU57_RS05435
   MetaNetX MNXR757

3. L-arabinose isomerase, EC 5.3.1.4
   L-arabinose <-> L-Ribulose  (cytosol)
   Genes: SMU57_RS02780 or WP_002282219.1
   MetaNetX MNXR5440

4. D ribose aldose ketose isomerase
   D-ribose <-> D-ribulose  (cytosol)
   Genes: SMU57_RS07545
   MetaNetX MNXR71594

5. GDP-L-galactose phosphorylase
   phosphate + GDP-L-galactose <-> D-galactopyranose 1-phosphate + GDP + H+  (cytosol)
   Genes: WP_002265071.1

6. D-Galactono-1,4-lactone hydroxyacylhydrolase
   gamma-D-Galactonolactone + H2O <-> D-Galactonate + H+  (cytosol)
   Genes: WP_002271739.1

7. ATP:D-galacturonate 1-phosphotransferase
   ATP + D-Galacturonate <-> ADP + D-Galacturonate 1-phosphate  (cytosol)
   Genes: WP_002281970.1

8. glucuronate isomerase (D-glucuronate), EC 5.3.1.12
   D-glucuronate <-> D-Fructuronate  (cytosol)
   Genes: WP_002282159.1
   MetaNetX MNXR2849

9. glucuronate isomerase (D-galacturonate), EC 5.3.1.12
   D-Galacturonate <-> D-Tagaturonate  (cytosol)
   Genes: WP_002282159.1
   MetaNetX MNXR84894

10. L-ribulose-5-phosphate 3-epimerase, EC 5.1.3.22, 5.-.-.-
   L-Ribulose 5-phosphate <-> L-Xylulose 5-phosphate  (cytosol)
   Genes: 857137.3.1718_38.peg
   MetaNetX MNXR5347

11. L-ribulose-phosphate 4-epimerase, EC 5.1.3.4
   L-Ribulose 5-phosphate <-> D-xylulose 5-phosphate(2-)  (cytosol)
   Genes: WP_002263996.1 or SMU57_RS00405
   MetaNetX MNXR4588

12. xylose isomerase, EC 5.3.1.5
   aldehydo-D-xylose <-> D-xylulose  (cytosol)
   Genes: WP_002269836.1 or SMU57_RS01425
   MetaNetX MNXR93714

Subsystem: Pentose and glucuronate interconversions